A KEGG organism pathway
Organism: Acinetobacter baumannii ZW85-1 (Prokaryotes > Bacteria > other Gammaproteobacteria > Acinetobacter) (part 8 of 8)
Genes are placed on KEGG's reference pathway by orthology. The organism may not use every step.

## Further reactions
* Glutathione <=> Cys-Gly. Glutathione + H2O <=> Cys-Gly + L-Glutamate (R00494, EC 3.4.19.13). Catalysed by gamma-glutamyltranspeptidase / glutathione hydrolase: P795_13210.
* Cys-Gly <=> Glycine + L-Cysteine. Cys-Gly + H2O <=> L-Cysteine + Glycine (R00899, EC 3.4.11.1, 3.4.11.2, 3.4.13.-). Catalysed by leucyl aminopeptidase: P795_16100; aminopeptidase N: P795_6490; dipeptidase D: P795_5545.
* Glutathione <=> (5-L-Glutamyl)-L-amino acid. Glutathione + L-Amino acid <=> Cys-Gly + (5-L-Glutamyl)-L-amino acid (R01262, EC 2.3.2.2). Catalysed by gamma-glutamyltranspeptidase / glutathione hydrolase: P795_13210.
* Glutathione <=> R-S-Glutathione. RX + Glutathione <=> Halide + R-S-Glutathione (R03522, EC 2.5.1.18). Catalysed by glutathione S-transferase: P795_0080, P795_10145, P795_11490, P795_11505, P795_15280, P795_16480, P795_6515, P795_9765.
* R-S-Glutathione <=> R-S-Cysteinylglycine. R-S-Glutathione + H2O <=> R-S-Cysteinylglycine + L-Glutamate (R03916, EC 2.3.2.2). Catalysed by gamma-glutamyltranspeptidase / glutathione hydrolase: P795_13210.
* R-S-Cysteinylglycine <=> S-Substituted L-cysteine. R-S-Cysteinylglycine + H2O <=> S-Substituted L-cysteine + Glycine (R04951, EC 3.4.11.1, 3.4.11.2, 3.4.13.-). Catalysed by leucyl aminopeptidase: P795_16100; aminopeptidase N: P795_6490; dipeptidase D: P795_5545.
* Glutathione disulfide <=> Glutathione. Hydrogen peroxide + 2 Glutathione <=> Glutathione disulfide + 2 H2O (R00274, EC 1.11.1.9). Catalysed by glutathione peroxidase: P795_16370, P795_9870.
* L-Fuculose 1-phosphate <=> Glycerone phosphate. L-Fuculose 1-phosphate <=> Glycerone phosphate + (S)-Lactaldehyde (R02262, EC 4.1.2.17). Catalysed by L-fuculose-phosphate aldolase: P795_16165.
* Nitroalkane <=> Nitrite. Ethylnitronate + Oxygen + Reduced FMN <=> Acetaldehyde + Nitrite + FMN + H2O (R00025, EC 1.13.12.16). Catalysed by nitronate monooxygenase: P795_4480.
* 4-Hydroxy-2-oxoglutarate <=> Glyoxylate. 4-Hydroxy-2-oxoglutarate <=> Pyruvate + Glyoxylate (R00470, EC 4.1.3.42). Catalysed by 2-dehydro-3-deoxyphosphogluconate aldolase / (4S)-4-hydroxy-2-oxoglutarate aldolase: P795_14860.
* L-Asparagine <=> L-Aspartate. L-Asparagine + H2O <=> L-Aspartate + Ammonia (R00485, EC 3.5.1.1, 3.5.1.38). Catalysed by L-asparaginase: P795_15170; glutamin-(asparagin-)ase: P795_9890.
* ITP <=> IMP. ITP + H2O <=> IMP + Diphosphate (R00720, EC 3.6.1.66). Catalysed by XTP/dITP diphosphohydrolase: P795_14945; nucleoside triphosphate diphosphatase: P795_14515.
* ITP <=> IDP. ATP + IDP <=> ADP + ITP (R00722, EC 2.7.4.6). Catalysed by nucleoside-diphosphate kinase: P795_14800.
* Ethanol <=> Acetaldehyde. Ethanol + NADP+ <=> Acetaldehyde + NADPH + H+ (R00746, EC 1.1.1.2). Catalysed by alcohol/geraniol dehydrogenase (NADP+): P795_0210; alcohol dehydrogenase (NADP+): P795_8130.
* Ethanol <=> Acetaldehyde. Ethanol + NAD+ <=> Acetaldehyde + NADH + H+ (R00754, EC 1.1.1.1). Catalysed by alcohol dehydrogenase: P795_3540, P795_6735; S-(hydroxymethyl)glutathione dehydrogenase / alcohol dehydrogenase: P795_8335; alcohol dehydrogenase: P795_6460.
* ADP-ribose <=> D-Ribose 5-phosphate. ADP-ribose + H2O <=> AMP + D-Ribose 5-phosphate (R01054, EC 3.6.1.13, 3.6.1.-). Catalysed by ADP-ribose diphosphatase: P795_15995.
* Histamine <=> L-Histidine. L-Histidine <=> Histamine + CO2 (R01167, EC 4.1.1.22). Catalysed by histidine decarboxylase: P795_5030.
* O-Acetyl-L-homoserine <=> L-Homocysteine. O-Acetyl-L-homoserine + Hydrogen sulfide <=> L-Homocysteine + Acetate (R01287, EC 2.5.1.49). Catalysed by O-acetylhomoserine (thiol)-lyase: P795_1295.
* Acyl-[acyl-carrier protein] <=> trans-2,3-Dehydroacyl-[acyl-carrier protein]. Acyl-[acyl-carrier protein] + NADP+ <=> trans-2,3-Dehydroacyl-[acyl-carrier protein] + NADPH + H+ (R01404, EC 1.3.1.10). Catalysed by enoyl-[acyl-carrier protein] reductase I: P795_14720.
* D-Xylonate <=> 2-Dehydro-3-deoxy-D-xylonate. D-Xylonate <=> 2-Dehydro-3-deoxy-D-xylonate + H2O (R02429, EC 4.2.1.82). Catalysed by xylonate dehydratase: P795_8085.
* Cob(I)alamin <=> Cobamide coenzyme. ATP + Cob(I)alamin <=> Triphosphate + Cobamide coenzyme (R01492, EC 2.5.1.17). Catalysed by cob(I)alamin adenosyltransferase: P795_2770.
* Deoxycytidine <=> dCMP. dCMP + H2O <=> Deoxycytidine + Orthophosphate (R01664, EC 3.1.3.5). Catalysed by 5'-nucleotidase: P795_8410; 5'/3'-nucleotidase: P795_4790.
* Pyridoxal <=> Pyridoxamine. Pyridoxamine + H2O + Oxygen <=> Pyridoxal + Ammonia + Hydrogen peroxide (R01710, EC 1.4.3.5). Catalysed by pyridoxamine 5'-phosphate oxidase: P795_0825.
* Pyridoxal <=> Pyridoxine. Pyridoxine + Oxygen <=> Pyridoxal + Hydrogen peroxide (R01711, EC 1.4.3.5). Catalysed by pyridoxamine 5'-phosphate oxidase: P795_0825.
* (R)-S-Lactoylglutathione <=> (R)-Lactate. (R)-S-Lactoylglutathione + H2O <=> Glutathione + (R)-Lactate (R01736, EC 3.1.2.6). Catalysed by hydroxyacylglutathione hydrolase: P795_15385, P795_5995.
* 2-Keto-D-gluconic acid <=> D-Gluconic acid. D-Gluconic acid + NADP+ <=> 2-Keto-D-gluconic acid + NADPH + H+ (R01739, EC 1.1.1.215). Catalysed by glyoxylate/hydroxypyruvate/2-ketogluconate reductase: P795_5685.
* O-Acetyl-L-homoserine <=> L-Homoserine. Acetyl-CoA + L-Homoserine <=> CoA + O-Acetyl-L-homoserine (R01776, EC 2.3.1.31). Catalysed by homoserine O-acetyltransferase/O-succinyltransferase: P795_14930.
* Quinate <=> 3-Dehydroquinate. Quinate + PQQ <=> PQQH2 + 3-Dehydroquinate (R01873, EC 1.1.5.8). Catalysed by quinate dehydrogenase (quinone): P795_7610.
* O-Acetyl-L-homoserine <=> L-Homocysteine. O-Acetyl-L-homoserine + Thiosulfate + Thioredoxin + H+ <=> L-Homocysteine + Sulfite + Thioredoxin disulfide + Acetate (R02026). Catalysed by O-acetylhomoserine (thiol)-lyase: P795_1295.
* Arachidonate <=> Phosphatidylcholine. Phosphatidylcholine + H2O <=> 1-Acyl-sn-glycero-3-phosphocholine + Arachidonate (R01317, EC 3.1.1.4). Catalysed by phospholipase A1/A2: P795_7300.
* Nicotinamide-beta-riboside <=> Nicotinamide D-ribonucleotide. Nicotinamide D-ribonucleotide + H2O <=> Nicotinamide-beta-riboside + Orthophosphate (R02323, EC 3.1.3.5). Catalysed by 5'-nucleotidase: P795_8410; 5'/3'-nucleotidase: P795_4790.
* Nicotinamide D-ribonucleotide <=> NAD+. NAD+ + H2O <=> AMP + Nicotinamide D-ribonucleotide (R00103, EC 3.6.1.22, 3.6.1.9). Catalysed by NAD+ diphosphatase: P795_12085; nucleoside triphosphate diphosphatase: P795_14515.
* Nicotinamide D-ribonucleotide <=> Nicotinamide. Nicotinamide D-ribonucleotide + Diphosphate <=> Nicotinamide + 5-Phospho-alpha-D-ribose 1-diphosphate (R01271, EC 2.4.2.12). Catalysed by nicotinamide phosphoribosyltransferase: P795_8170.
* Nicotinamide D-ribonucleotide <=> Nicotinate D-ribonucleotide. Nicotinamide D-ribonucleotide + H2O <=> Nicotinate D-ribonucleotide + Ammonia (R02322, EC 3.5.1.42). Catalysed by nicotinamide-nucleotide amidase: P795_10285, P795_11545.
* Deoxyuridine <=> dUMP. dUMP + H2O <=> Deoxyuridine + Orthophosphate (R02102, EC 3.1.3.5). Catalysed by 5'-nucleotidase: P795_8410; 5'/3'-nucleotidase: P795_4790.
* (R)-S-Lactoylglutathione <=> Methylglyoxal. (R)-S-Lactoylglutathione <=> Glutathione + Methylglyoxal (R02530, EC 4.4.1.5). Catalysed by lactoylglutathione lyase: P795_4815.
* beta-D-Fructose 6-phosphate <=> alpha-D-Glucose 6-phosphate. alpha-D-Glucose 6-phosphate <=> beta-D-Fructose 6-phosphate (R02740, EC 5.3.1.9). Catalysed by glucose-6-phosphate isomerase: P795_16885.
* 3-Oxoacyl-[acyl-carrier protein] <=> (3R)-3-Hydroxyacyl-[acyl-carrier protein]. (3R)-3-Hydroxyacyl-[acyl-carrier protein] + NADP+ <=> 3-Oxoacyl-[acyl-carrier protein] + NADPH + H+ (R02767, EC 1.1.1.100). Catalysed by 3-oxoacyl-[acyl-carrier protein] reductase: P795_10160, P795_13600, P795_6690, P795_7500.
* (3R)-3-Hydroxyacyl-[acyl-carrier protein] <=> trans-2,3-Dehydroacyl-[acyl-carrier protein]. (3R)-3-Hydroxyacyl-[acyl-carrier protein] <=> trans-2,3-Dehydroacyl-[acyl-carrier protein] + H2O (R10208, EC 4.2.1.59). Catalysed by 3-hydroxyacyl-[acyl-carrier-protein] dehydratase: P795_7030.
* UDP-N-acetylmuramoyl-L-alanine <=> UDP-N-acetylmuramoyl-L-alanyl-D-glutamate. ATP + UDP-N-acetylmuramoyl-L-alanine + D-Glutamate <=> ADP + Orthophosphate + UDP-N-acetylmuramoyl-L-alanyl-D-glutamate (R02783, EC 6.3.2.9). Catalysed by UDP-N-acetylmuramoylalanine--D-glutamate ligase: P795_16020.
* UDP-N-acetylmuramoyl-L-alanyl-gamma-D-glutamyl-L-lysine <=> UDPMurNAc(oyl-L-Ala-D-gamma-Glu-L-Lys-D-Ala-D-Ala). ATP + UDP-N-acetylmuramoyl-L-alanyl-gamma-D-glutamyl-L-lysine + D-Alanyl-D-alanine <=> ADP + Orthophosphate + UDPMurNAc(oyl-L-Ala-D-gamma-Glu-L-Lys-D-Ala-D-Ala) (R04573, EC 6.3.2.10). Catalysed by UDP-N-acetylmuramoyl-tripeptide--D-alanyl-D-alanine ligase: P795_1405.
* UDPMurNAc(oyl-L-Ala-D-gamma-Glu-L-Lys-D-Ala-D-Ala) <=> MurAc(oyl-L-Ala-D-gamma-Glu-L-Lys-D-Ala-D-Ala)-diphospho-undecaprenol. UDPMurNAc(oyl-L-Ala-D-gamma-Glu-L-Lys-D-Ala-D-Ala) + di-trans,poly-cis-Undecaprenyl phosphate <=> UMP + MurAc(oyl-L-Ala-D-gamma-Glu-L-Lys-D-Ala-D-Ala)-diphospho-undecaprenol (R05629, EC 2.7.8.13). Catalysed by phospho-N-acetylmuramoyl-pentapeptide-transferase: P795_1410.
* MurAc(oyl-L-Ala-D-gamma-Glu-L-Lys-D-Ala-D-Ala)-diphospho-undecaprenol <=> Undecaprenyl-diphospho-N-acetylmuramoyl-(N-acetylglucosamine)-L-alanyl-gamma-D-glutamyl-L-lysyl-D-alanyl-D-alanine. MurAc(oyl-L-Ala-D-gamma-Glu-L-Lys-D-Ala-D-Ala)-diphospho-undecaprenol + UDP-N-acetyl-alpha-D-glucosamine <=> Undecaprenyl-diphospho-N-acetylmuramoyl-(N-acetylglucosamine)-L-alanyl-gamma-D-glutamyl-L-lysyl-D-alanyl-D-alanine + UDP (R05662, EC 2.4.1.227). Catalysed by UDP-N-acetylglucosamine--N-acetylmuramyl-(pentapeptide) pyrophosphoryl-undecaprenol N-acetylglucosamine transferase: P795_0735.
* XTP <=> Xanthosine 5'-phosphate. XTP + H2O <=> Xanthosine 5'-phosphate + Diphosphate (R02720, EC 3.6.1.66). Catalysed by XTP/dITP diphosphohydrolase: P795_14945.
* Pantetheine <=> Pantetheine 4'-phosphate. ATP + Pantetheine <=> ADP + Pantetheine 4'-phosphate (R02971, EC 2.7.1.33). Catalysed by type III pantothenate kinase: P795_13720.
* UDP-N-acetylmuramoyl-L-alanine <=> UDP-N-acetylmuramate. ATP + UDP-N-acetylmuramate + L-Alanine <=> ADP + Orthophosphate + UDP-N-acetylmuramoyl-L-alanine (R03193, EC 6.3.2.8). Catalysed by UDP-N-acetylmuramate--alanine ligase: P795_0740.
* 2-Carboxy-2,5-dihydro-5-oxofuran-2-acetate <=> 3-Carboxy-cis,cis-muconate (R03307, EC 5.5.1.2). Catalysed by 3-carboxy-cis,cis-muconate cycloisomerase: P795_7655.
* 3-Carboxy-cis,cis-muconate <=> 3,4-Dihydroxybenzoate. 3,4-Dihydroxybenzoate + Oxygen <=> 3-Carboxy-cis,cis-muconate (R01631, EC 1.13.11.3). Catalysed by protocatechuate 3,4-dioxygenase, alpha subunit: P795_7630; protocatechuate 3,4-dioxygenase, beta subunit: P795_7635.
* 2-Carboxy-2,5-dihydro-5-oxofuran-2-acetate <=> 2-Oxo-2,3-dihydrofuran-5-acetate. 2-Carboxy-2,5-dihydro-5-oxofuran-2-acetate <=> 2-Oxo-2,3-dihydrofuran-5-acetate + CO2 (R03470, EC 4.1.1.44). Catalysed by 4-carboxymuconolactone decarboxylase: P795_10545, P795_5235, P795_7640, P795_8125.
* 3'-AMP <=> Adenosine. 3'-AMP + H2O <=> Adenosine + Orthophosphate (R01562, EC 3.1.3.6). Catalysed by 5'/3'-nucleotidase: P795_4790.
* 3'-UMP <=> Uridine. 3'-UMP + H2O <=> Uridine + Orthophosphate (R01877, EC 3.1.3.6). Catalysed by 5'/3'-nucleotidase: P795_4790.
* Carbamate <=> Carbamoyl phosphate. ATP + Carbamate <=> ADP + Carbamoyl phosphate (R01395, EC 6.3.5.5). Catalysed by carbamoyl-phosphate synthase large subunit: P795_3700; carbamoyl-phosphate synthase small subunit: P795_3705.
* L-Selenocysteine <=> L-Alanine + Hydrogen selenide. L-Selenocysteine + Reduced acceptor <=> Hydrogen selenide + L-Alanine + Acceptor (R03599, EC 4.4.1.16). Catalysed by cysteine desulfurase / selenocysteine lyase: P795_10180.
* Linoleate <=> Phosphatidylcholine. Phosphatidylcholine + H2O <=> 1-Acyl-sn-glycero-3-phosphocholine + Linoleate (R07064, EC 3.1.1.4). Catalysed by phospholipase A1/A2: P795_7300.
* Glutaminyl-tRNA <=> L-Glutamine. ATP + L-Glutamine + tRNA(Gln) <=> AMP + Diphosphate + Glutaminyl-tRNA (R03652, EC 6.1.1.18). Catalysed by glutaminyl-tRNA synthetase: P795_6420.
* Aminoacetone <=> Methylglyoxal. Aminoacetone + H2O + Oxygen <=> Methylglyoxal + Ammonia + Hydrogen peroxide (R02529, EC 1.4.3.21). Catalysed by primary-amine oxidase: P795_7480.
* Phylloquinone <=> Phylloquinol. Phylloquinone + NADH + H+ <=> Phylloquinol + NAD+ (R03816, EC 1.6.5.2). Catalysed by NAD(P)H dehydrogenase (quinone): P795_3285; NAD(P)H dehydrogenase (quinone): P795_13500, P795_2250, P795_3530.
* Glutaminyl-tRNA <=> L-Glutamyl-tRNA(Gln). Glutaminyl-tRNA + L-Glutamate + Orthophosphate + ADP <=> L-Glutamyl-tRNA(Gln) + L-Glutamine + ATP + H2O (R03905, EC 6.3.5.7). Catalysed by aspartyl-tRNA(Asn)/glutamyl-tRNA(Gln) amidotransferase subunit A: P795_3225; aspartyl-tRNA(Asn)/glutamyl-tRNA(Gln) amidotransferase subunit B: P795_3220; aspartyl-tRNA(Asn)/glutamyl-tRNA(Gln) amidotransferase subunit C: P795_3230.
* 3'-CMP <=> Cytidine. 3'-CMP + H2O <=> Cytidine + Orthophosphate (R02370, EC 3.1.3.6). Catalysed by 5'/3'-nucleotidase: P795_4790.
* 3-Hydroxyisovaleryl-CoA <=> 3-Methylcrotonyl-CoA. 3-Hydroxyisovaleryl-CoA <=> 3-Methylcrotonyl-CoA + H2O (R04137, EC 4.2.1.17). Catalysed by enoyl-CoA hydratase: P795_10430, P795_10680, P795_16620; 3-hydroxyacyl-CoA dehydrogenase / enoyl-CoA hydratase / 3-hydroxybutyryl-CoA epimerase: P795_2885; 3-hydroxyacyl-CoA dehydrogenase / enoyl-CoA hydratase / 3-hydroxybutyryl-CoA epimerase / enoyl-CoA isomerase: P795_15745.
* 2-Aminoethylphosphonate <=> Phosphonoacetaldehyde. 2-Aminoethylphosphonate + Pyruvate <=> Phosphonoacetaldehyde + L-Alanine (R04152, EC 2.6.1.37). Catalysed by 2-aminoethylphosphonate-pyruvate transaminase: P795_10495.
* (2S,3S)-3-Hydroxy-2-methylbutanoyl-CoA <=> 2-Methylacetoacetyl-CoA. (2S,3S)-3-Hydroxy-2-methylbutanoyl-CoA + NAD+ <=> 2-Methylacetoacetyl-CoA + NADH + H+ (R04203, EC 1.1.1.35). Catalysed by 3-hydroxyacyl-CoA dehydrogenase / enoyl-CoA hydratase / 3-hydroxybutyryl-CoA epimerase: P795_2885; 3-hydroxyacyl-CoA dehydrogenase / enoyl-CoA hydratase / 3-hydroxybutyryl-CoA epimerase / enoyl-CoA isomerase: P795_15745.
* (2S,3S)-3-Hydroxy-2-methylbutanoyl-CoA <=> 2-Methylbut-2-enoyl-CoA. (2S,3S)-3-Hydroxy-2-methylbutanoyl-CoA <=> 2-Methylbut-2-enoyl-CoA + H2O (R04204, EC 4.2.1.17). Catalysed by enoyl-CoA hydratase: P795_10430, P795_10680, P795_16620; 3-hydroxyacyl-CoA dehydrogenase / enoyl-CoA hydratase / 3-hydroxybutyryl-CoA epimerase: P795_2885; 3-hydroxyacyl-CoA dehydrogenase / enoyl-CoA hydratase / 3-hydroxybutyryl-CoA epimerase / enoyl-CoA isomerase: P795_15745.
* 2-Methylbut-2-enoyl-CoA <=> (S)-2-Methylbutanoyl-CoA. (S)-2-Methylbutanoyl-CoA + Acceptor <=> 2-Methylbut-2-enoyl-CoA + Reduced acceptor (R03172, EC 1.3.8.1, 1.3.8.7). Catalysed by butyryl-CoA dehydrogenase: P795_16625; acyl-CoA dehydrogenase: P795_11785, P795_2345, P795_7570, P795_9075.
* O-1-Alk-1-enyl-2-acyl-sn-glycero-3-phosphoethanolamine <=> 1-Alkenyl-2-acylglycerol. O-1-Alk-1-enyl-2-acyl-sn-glycero-3-phosphoethanolamine + H2O <=> 1-Alkenyl-2-acylglycerol + Ethanolamine phosphate (R07381, EC 3.1.4.3). Catalysed by phospholipase C: P795_17015, P795_6725.
* Phenylpropanoate <=> cis-3-(Carboxy-ethyl)-3,5-cyclo-hexadiene-1,2-diol. Phenylpropanoate + Oxygen + NADH + H+ <=> cis-3-(Carboxy-ethyl)-3,5-cyclo-hexadiene-1,2-diol + NAD+ (R06782, EC 1.14.12.19). Catalysed by 3-phenylpropionate/trans-cinnamate dioxygenase ferredoxin reductase component: P795_12955.
* L-Selenocystathionine <=> Selenohomocysteine. L-Selenocystathionine + H2O <=> Selenohomocysteine + Ammonia + Pyruvate (R04941, EC 4.4.1.13). Catalysed by cysteine-S-conjugate beta-lyase: P795_2000.
* Selenohomocysteine <=> L-Selenomethionine. Selenohomocysteine + 5-Methyltetrahydropteroyltri-L-glutamate <=> L-Selenomethionine + Tetrahydropteroyltri-L-glutamate (R09365, EC 2.1.1.13, 2.1.1.14). Catalysed by 5-methyltetrahydrofolate--homocysteine methyltransferase: P795_12850; 5-methyltetrahydropteroyltriglutamate--homocysteine methyltransferase: P795_14045.
* L-Selenomethionine <=> Selenomethionyl-tRNA(Met). ATP + L-Selenomethionine + tRNA(Met) <=> AMP + Diphosphate + Selenomethionyl-tRNA(Met) (R04773, EC 6.1.1.10). Catalysed by methionyl-tRNA synthetase: P795_13800.
* Guanosine 3'-phosphate <=> Guanosine. Guanosine 3'-phosphate + H2O <=> Guanosine + Orthophosphate (R02148, EC 3.1.3.6). Catalysed by 5'/3'-nucleotidase: P795_4790.
* trans-3-Chloroallyl aldehyde <=> trans-3-Chloro-2-propene-1-ol. trans-3-Chloro-2-propene-1-ol + NAD+ <=> trans-3-Chloroallyl aldehyde + NADH + H+ (R05233, EC 1.1.1.1). Catalysed by alcohol dehydrogenase: P795_3540, P795_6735; S-(hydroxymethyl)glutathione dehydrogenase / alcohol dehydrogenase: P795_8335; alcohol dehydrogenase: P795_6460.
* cis-3-Chloroallyl aldehyde <=> cis-3-Chloro-2-propene-1-ol. cis-3-Chloro-2-propene-1-ol + NAD+ <=> cis-3-Chloroallyl aldehyde + NADH + H+ (R05234, EC 1.1.1.1). Catalysed by alcohol dehydrogenase: P795_3540, P795_6735; S-(hydroxymethyl)glutathione dehydrogenase / alcohol dehydrogenase: P795_8335; alcohol dehydrogenase: P795_6460.
* Adipyl-CoA <=> 5-Carboxy-2-pentenoyl-CoA. Adipyl-CoA + FAD <=> 5-Carboxy-2-pentenoyl-CoA + FADH2 (R06943, EC 1.3.99.-). Catalysed by acyl-CoA dehydrogenase: P795_10425, P795_10480.
* cis-2-Chloro-4-carboxymethylenebut-2-en-1,4-olide <=> 2-Chloromaleylacetate. cis-2-Chloro-4-carboxymethylenebut-2-en-1,4-olide + H2O <=> 2-Chloromaleylacetate (R05511, EC 3.1.1.45). Catalysed by carboxymethylenebutenolidase: P795_8490.
* D-Galactarate <=> 5-Dehydro-4-deoxy-D-glucarate. D-Galactarate <=> 5-Dehydro-4-deoxy-D-glucarate + H2O (R05608, EC 4.2.1.42). Catalysed by galactarate dehydratase: P795_11840.
* 1-(1-Alkenyl)-sn-glycero-3-phosphoethanolamine <=> O-1-Alk-1-enyl-2-acyl-sn-glycero-3-phosphoethanolamine. O-1-Alk-1-enyl-2-acyl-sn-glycero-3-phosphoethanolamine + H2O <=> 1-(1-Alkenyl)-sn-glycero-3-phosphoethanolamine + Carboxylate (R07379, EC 3.1.1.4). Catalysed by phospholipase A1/A2: P795_7300.
* 2-Fluorobenzoate <=> 2-Fluorocyclohexadiene-cis,cis-1,2-diol-1-carboxylate. 2-Fluorobenzoate + NADH + H+ + Oxygen <=> 2-Fluorocyclohexadiene-cis,cis-1,2-diol-1-carboxylate + NAD+ (R08100, EC 1.14.12.10). Catalysed by benzoate/toluate 1,2-dioxygenase subunit alpha: P795_11415; benzoate/toluate 1,2-dioxygenase subunit beta: P795_11420; benzoate/toluate 1,2-dioxygenase reductase component: P795_11425.
* 3-Fluorobenzoate <=> 5-Fluorocyclohexadiene-cis,cis-1,2-diol-1-carboxylate. 3-Fluorobenzoate + NADH + H+ + Oxygen <=> 5-Fluorocyclohexadiene-cis,cis-1,2-diol-1-carboxylate + NAD+ (R08109, EC 1.14.12.10). Catalysed by benzoate/toluate 1,2-dioxygenase subunit alpha: P795_11415; benzoate/toluate 1,2-dioxygenase subunit beta: P795_11420; benzoate/toluate 1,2-dioxygenase reductase component: P795_11425.
* 5-Fluorocyclohexadiene-cis,cis-1,2-diol-1-carboxylate <=> 4-Fluorocatechol. 5-Fluorocyclohexadiene-cis,cis-1,2-diol-1-carboxylate + NAD+ <=> 4-Fluorocatechol + NADH + CO2 + H+ (R08112, EC 1.3.1.25). Catalysed by dihydroxycyclohexadiene carboxylate dehydrogenase: P795_11430.
* 4-Fluorocatechol <=> 3-Fluoro-cis,cis-muconate. 4-Fluorocatechol + Oxygen <=> 3-Fluoro-cis,cis-muconate (R08115, EC 1.13.11.1). Catalysed by catechol 1,2-dioxygenase: P795_7675.
* 3-Fluoro-cis,cis-muconate <=> 4-Fluoromuconolactone (R08116, EC 5.5.1.1). Catalysed by muconate cycloisomerase: P795_7685.
* 4-Fluoromuconolactone <=> 2-Maleylacetate. 4-Fluoromuconolactone + H2O <=> 2-Maleylacetate + Hydrofluoric acid (R08121, EC 3.1.1.45). Catalysed by carboxymethylenebutenolidase: P795_8490.
* 4-Fluorobenzoate <=> 4-Fluorocyclohexadiene-cis,cis-1,2-diol-1-carboxylate. 4-Fluorobenzoate + NADH + H+ + Oxygen <=> 4-Fluorocyclohexadiene-cis,cis-1,2-diol-1-carboxylate + NAD+ (R08110, EC 1.14.12.10). Catalysed by benzoate/toluate 1,2-dioxygenase subunit alpha: P795_11415; benzoate/toluate 1,2-dioxygenase subunit beta: P795_11420; benzoate/toluate 1,2-dioxygenase reductase component: P795_11425.
* 4-Fluorocyclohexadiene-cis,cis-1,2-diol-1-carboxylate <=> 4-Fluorocatechol. 4-Fluorocyclohexadiene-cis,cis-1,2-diol-1-carboxylate + NAD+ <=> 4-Fluorocatechol + NADH + CO2 + H+ (R08113, EC 1.3.1.25). Catalysed by dihydroxycyclohexadiene carboxylate dehydrogenase: P795_11430.
* FADH2 <=> FAD. FADH2 + NAD+ <=> FAD + NADH + H+ (R09748, EC 1.5.1.36). Catalysed by flavin-dependent trigonelline monooxygenase, reductase component: P795_10580; 4-hydroxyphenylacetate 3-hydroxylase, reductase component: P795_7490, P795_8070.
* Reduced riboflavin <=> Riboflavin. Reduced riboflavin + NAD+ <=> Riboflavin + NADH + H+ (R09750, EC 1.5.1.36). Catalysed by 4-hydroxyphenylacetate 3-hydroxylase, reductase component: P795_7490, P795_8070.
* L-Allothreonine <=> L-2-Amino-3-oxobutanoic acid. L-Allothreonine + NADP+ <=> L-2-Amino-3-oxobutanoic acid + NADPH + H+ (R10851, EC 1.1.1.381). Catalysed by 3-hydroxy acid dehydrogenase / malonic semialdehyde reductase: P795_4385.
* (S)-2-Aminobutanoate <=> 2-Oxobutanoate. (S)-2-Aminobutanoate + 2-Oxoglutarate <=> 2-Oxobutanoate + L-Glutamate (R10991, EC 2.6.1.42). Catalysed by branched-chain amino acid aminotransferase: P795_2610.
* (S)-2-Aminobutanoate <=> gamma-L-Glutamyl-L-2-aminobutyrate. ATP + L-Glutamate + (S)-2-Aminobutanoate <=> ADP + Orthophosphate + gamma-L-Glutamyl-L-2-aminobutyrate (R10993, EC 6.3.2.2). Catalysed by glutamate---cysteine ligase: P795_0565.
* gamma-L-Glutamyl-L-2-aminobutyrate <=> Ophthalmate. ATP + gamma-L-Glutamyl-L-2-aminobutyrate + Glycine <=> ADP + Orthophosphate + Ophthalmate (R10994, EC 6.3.2.3). Catalysed by glutathione synthase: P795_0730.
* H. pylori KDO2-lipid IVA <=> Stearoyl-KDO2-lipid IVA. Octadecanoyl-[acyl-carrier protein] + H. pylori KDO2-lipid IVA <=> Stearoyl-KDO2-lipid IVA + Acyl-carrier protein (R12193, EC 2.3.1.-). Catalysed by Kdo2-lipid IVA lauroyltransferase/acyltransferase: P795_11160, P795_15135, P795_4085.
* 2-Aminoethylphosphonate <=> Phosphonoacetaldehyde. 2-Aminoethylphosphonate + Oxygen + H2O <=> Phosphonoacetaldehyde + Ammonia + Hydrogen peroxide (R13389, EC 1.5.3.27). Catalysed by 2-(methylaminoethyl)phosphonate oxidase: P795_10500.
* Acyl-[acyl-carrier protein] + Malonyl-[acyl-carrier protein] <=> 3-Oxoacyl-[acyl-carrier protein] + CO2 + Acyl-carrier protein (R02768, EC 2.3.1.41). Catalysed by 3-oxoacyl-[acyl-carrier-protein] synthase I: P795_13455, P795_16805.

## Other genes on the map
* P795_7255: cyd operon protein YbgT [K00424; EC 7.1.1.7]
* P795_2755: stearoyl-CoA desaturase [K00507; EC 1.14.19.1]
* P795_16420: membrane-bound ATP synthase [K02108]
* P795_16410: F0F1 ATP synthase subunit B [K02109]
* P795_16415: hypothetical protein [K02110]
* P795_16400: F0F1 ATP synthase subunit alpha [K02111; EC 7.1.2.2, 7.2.2.1]
* P795_16390: F0F1 ATP synthase subunit beta [K02112; EC 7.1.2.2, 7.2.2.1]
* P795_16405: hypothetical protein [K02113]
* P795_16385: hypothetical protein [K02114]
* P795_16395: membrane-bound ATP synthase [K02115]
* P795_6115: cytochrome aa3 quinol oxidase, subunit III [K02299]
* P795_6110: cytochrome o ubiquinol oxidase subunit IV [K02300]
* P795_1395: penicillin-binding protein 3 [K03587; EC 3.4.16.4]
* P795_12765: monofunctional biosynthetic peptidoglycan transglycosylase PBPC [K03814; EC 2.4.99.28]
* P795_11745: vanillate O-demethylase oxygenase subunit [K03862; EC 1.14.13.82]
* P795_11750: vanillate O-demethylase oxidoreductase (vanillate degradation ferredoxin-like protein) [K03863]
* P795_4535: NADH dehydrogenase [K03885; EC 1.6.5.9]
* P795_7760: NADH dehydrogenase fad-containing subunit [K03885; EC 1.6.5.9]
* P795_5495: penicillin-binding protein 1B [K05365; EC 2.4.99.28, 3.4.16.4]
* P795_1425: putative penicillin binding protein (PonA) [K05366; EC 2.4.99.28, 3.4.16.4]
* P795_12605: penicillin-binding protein 2 [K05515; EC 3.4.16.4]
* P795_4540: penicillin-binding protein 6B [K07258; EC 3.4.16.4]
* P795_4775: D-ala-D-ala-carboxypeptidase [K07258; EC 3.4.16.4]
* P795_17030: hypothetical protein [K22769; EC 1.14.19.-]
* P795_4665: hypothetical protein [K22769; EC 1.14.19.-]
* P795_17035: flavodoxin reductase (ferredoxin-NADPH reductase) family protein 1 [K22770]
* P795_4660: flavodoxin reductase 1 [K22770]
* P795_2230: fumarylacetoacetate hydrolase [K29029; EC 5.3.2.2]

Name of this pathway: Metabolic pathways - Acinetobacter baumannii ZW85-1
KEGG pathway abaz01100

## Modules complete in this genome
* Valine/isoleucine biosynthesis, pyruvate => valine / 2-oxobutanoate => isoleucine (M00019)
* Serine biosynthesis, glycerate-3P => serine (M00020)
* Cysteine biosynthesis, serine => cysteine (M00021)
* Shikimate pathway, phosphoenolpyruvate + erythrose-4P => chorismate (M00022)
* Tryptophan biosynthesis, chorismate => tryptophan (M00023)
* Phenylalanine biosynthesis, chorismate => phenylpyruvate => phenylalanine (M00024)
* Tetrahydrofolate biosynthesis, GTP => THF (M00126)
* Histidine biosynthesis, PRPP => histidine (M00026)
* Ornithine biosynthesis, glutamate => ornithine (M00028)
* De novo purine biosynthesis, PRPP + glutamine => IMP (M00048)
* Adenine ribonucleotide biosynthesis, IMP => ADP,ATP (M00049)
* Guanine ribonucleotide biosynthesis, IMP => GDP,GTP (M00050)
* Pyrimidine ribonucleotide biosynthesis, UMP => UDP/UTP,CDP/CTP (M00052)
* Deoxyribonucleotide biosynthesis, ADP/GDP/CDP/UDP => dATP/dGTP/dCTP/dUTP (M00053)
* Tyrosine biosynthesis, chorismate => arogenate => tyrosine (M00040)
* beta-Oxidation, acyl-CoA synthesis (M00086)
* CMP-KDO biosynthesis, ribulose-5P => CMP-KDO (M00063)
* Cytochrome bd ubiquinol oxidase (M00153)
* Histidine degradation, histidine => N-formiminoglutamate => glutamate (M00045)
* NADH:quinone oxidoreductase, prokaryotes (M00144)
* Succinate dehydrogenase, prokaryotes (M00149)
* Citrate cycle, first carbon oxidation, oxaloacetate => 2-oxoglutarate (M00010)
* Citrate cycle, second carbon oxidation, 2-oxoglutarate => oxaloacetate (M00011)
* Glyoxylate cycle (M00012)
* Gluconeogenesis, oxaloacetate => fructose-6P (M00003)
* PRPP biosynthesis, ribose-5P => PRPP (M00005)
* Glutathione biosynthesis, glutamate => glutathione (M00118)
* Pentose phosphate pathway, non-oxidative phase, fructose-6P => ribose-5P (M00007)
* Citrate cycle (TCA cycle, Krebs cycle) (M00009)
* Proline biosynthesis, glutamate => proline (M00015)
* Lysine biosynthesis, succinyl-DAP pathway, aspartate => lysine (M00016)
* Threonine biosynthesis, aspartate => homoserine => threonine (M00018)
* Coenzyme A biosynthesis, pantothenate => CoA (M00120)
* Heme biosynthesis, plants and bacteria, glutamate => heme (M00121)
* Biotin biosynthesis, pimeloyl-ACP/CoA => biotin (M00123)
* Homoprotocatechuate degradation, homoprotocatechuate => 2-oxohept-3-enedioate (M00533)
* Purine degradation, xanthine => urea (M00546)
* Betaine biosynthesis, choline => betaine (M00555)
* Cytochrome o ubiquinol oxidase (M00417)
* Benzoate degradation, benzoate => catechol / methylbenzoate => methylcatechol (M00551)
* Anthranilate degradation, anthranilate => catechol (M00637)
* Catechol ortho-cleavage, catechol => 3-oxoadipate (M00568)
* Isoleucine biosynthesis, threonine => 2-oxobutanoate => isoleucine (M00570)
* Pimeloyl-ACP biosynthesis, BioC-BioH pathway, malonyl-ACP => pimeloyl-ACP (M00572)
* F-type ATPase, prokaryotes and chloroplasts (M00157)
* Phosphate acetyltransferase-acetate kinase pathway, acetyl-CoA => acetate (M00579)
* Leucine biosynthesis, 2-oxoisovalerate => 2-oxoisocaproate (M00432)
* Fatty acid biosynthesis, elongation (M00083)
* CAM (Crassulacean acid metabolism), dark (M00168)
* Pyruvate oxidation, pyruvate => acetyl-CoA (M00307)
* beta-Oxidation (M00087)
* Phosphatidylethanolamine (PE) biosynthesis, PA => PS => PE (M00093)
* Arginine biosynthesis, ornithine => arginine (M00844)
* Siroheme biosynthesis, glutamyl-tRNA => siroheme (M00846)
* dTDP-L-Rha biosynthesis, Glc-1P => dTDP-L-Rha (M00793)
* Arginine succinyltransferase pathway, arginine => glutamate (M00879)
* Lipoic acid biosynthesis, plants and bacteria, octanoyl-ACP => dihydrolipoyl-E2/H (M00881)
* Pyrimidine deoxyribonucleotide biosynthesis, UDP => dTTP (M00938)
* Hydroxyproline degradation, trans-4-hydroxy-L-proline => 2-oxoglutarate (M00948)
* Proline degradation, proline => glutamate (M00970)
* Guanine ribonucleotide degradation, GMP => Urate (M00959)
* UDP-GlcNAc biosynthesis, prokaryotes, Fru-6P => UDP-GlcNAc (M00909)
* Adenine ribonucleotide degradation, AMP => Urate (M00958)
* Thiamine salvage pathway, HMP/HET => TMP (M00899)
* UDP-MurNAc biosynthesis, Fru-6P => UDP-MurNAc (M00995)
* PreQ1 biosynthesis, GTP => 7-Aminomethyl-7-deazaguanine (M00988)
* UDP-MurNAc biosynthesis, anhMurNAc => UDP-MurNAc (M00996)
* Methylcitrate cycle (M00982)

## Related pathways
* Glycolysis / Gluconeogenesis; Citrate cycle (TCA cycle); Pentose phosphate pathway; Pentose and glucuronate interconversions; Fructose and mannose metabolism; Galactose metabolism; Ascorbate and aldarate metabolism; Fatty acid biosynthesis; Fatty acid degradation; Mycolic acid biosynthesis; Ubiquinone and other terpenoid-quinone biosynthesis; Oxidative phosphorylation; Arginine biosynthesis; Purine metabolism; Pyrimidine metabolism; Alanine, aspartate and glutamate metabolism; Glycine, serine and threonine metabolism; Monobactam biosynthesis; Cysteine and methionine metabolism; Valine, leucine and isoleucine degradation; Valine, leucine and isoleucine biosynthesis; Lysine biosynthesis; Lysine degradation; Arginine and proline metabolism; Carbapenem biosynthesis; Histidine metabolism; Tyrosine metabolism; Phenylalanine metabolism; Chlorocyclohexane and chlorobenzene degradation; Benzoate degradation; Fluorobenzoate degradation; Tryptophan metabolism; Phenylalanine, tyrosine and tryptophan biosynthesis; Novobiocin biosynthesis; beta-Alanine metabolism; Taurine and hypotaurine metabolism; Phosphonate and phosphinate metabolism; Selenocompound metabolism; Cyanoamino acid metabolism; D-Amino acid metabolism; Glutathione metabolism; Starch and sucrose metabolism; Amino sugar and nucleotide sugar metabolism; Streptomycin biosynthesis; Polyketide sugar unit biosynthesis; Acarbose and validamycin biosynthesis; Lipopolysaccharide biosynthesis; O-Antigen nucleotide sugar biosynthesis; Exopolysaccharide biosynthesis; Peptidoglycan biosynthesis; Teichoic acid biosynthesis; Glycerolipid metabolism; Inositol phosphate metabolism; Glycerophospholipid metabolism; Ether lipid metabolism; alpha-Linolenic acid metabolism; Pyruvate metabolism; Xylene degradation; Toluene degradation; Chloroalkane and chloroalkene degradation; Naphthalene degradation; Aminobenzoate degradation; Glyoxylate and dicarboxylate metabolism; Nitrotoluene degradation; Propanoate metabolism; Styrene degradation; Butanoate metabolism; C5-Branched dibasic acid metabolism; One carbon pool by folate; Methane metabolism; Carbon fixation by Calvin cycle; Other carbon fixation pathways; Thiamine metabolism; Riboflavin metabolism; Vitamin B6 metabolism; Nicotinate and nicotinamide metabolism; Pantothenate and CoA biosynthesis; Biotin metabolism; Lipoic acid metabolism; Folate biosynthesis; Atrazine degradation; Porphyrin metabolism; Terpenoid backbone biosynthesis; Pinene, camphor and geraniol degradation; Nitrogen metabolism; Sulfur metabolism; Caprolactam degradation; Biosynthesis of various alkaloids; Biosynthesis of various other secondary metabolites; Biosynthesis of various plant secondary metabolites; Biosynthesis of unsaturated fatty acids; Biosynthesis of siderophore group nonribosomal peptides
